A KEGG organism pathway
Organism: Erwinia amylovora CFBP1430 (Prokaryotes > Bacteria > Enterobacteria > Erwinia)
The steps and any description are KEGG's general ones. This genome's genes are matched to them by orthology.

Genes
* wecA (EAMY_0171): UDP-GlcNAc:undecaprenylphosphate GlcNAc-1-phosphate transferase [K02851; EC 2.7.8.33, 2.7.8.35]

The pathway described above: O-Antigen repeat unit biosynthesis - Erwinia amylovora CFBP1430
KEGG pathway eam00542
Class: Metabolism > Glycan biosynthesis and metabolism
